Transport, Outer Membrane in Pantoea dispersa
Subsystem of Pantoea.dispersa_model (LanCong07/maize), a genome-scale metabolic model of Pantoea dispersa. It holds 12 reactions and 2 genes.
The model file names no subsystems; reactions are grouped by the subsystem or pathway that their identifiers have in BiGG, VMH, KEGG or MetaCyc, so a group may be only a fragment of its pathway.

1. Chloramphenicol transport via TolC system (CMtpp)
   Chloramphenicol [periplasm] + H+ [periplasm] => Chloramphenicol [extracellular space] + H+ [cytosol]
   Genes: bin1_fa_16 or bin1_fa_17

2. Doxorubicin transport via TolC system (DOXRBCNtpp)
   Doxorubicin [periplasm] + H+ [periplasm] => Doxorubicin [extracellular space] + H+ [cytosol]
   Genes: bin1_fa_16 or bin1_fa_17

3. Fusidic acid transport via TolC system (FUSAtpp)
   Fusidic acid [periplasm] + H+ [periplasm] => Fusidic acid [extracellular space] + H+ [cytosol]
   Genes: bin1_fa_16 or bin1_fa_17

4. Tetracycline transport via TolC system (TTRCYCtpp)
   H+ [periplasm] + Tetracycline [periplasm] => H+ [cytosol] + Tetracycline [extracellular space]
   Genes: bin1_fa_16 or bin1_fa_17

5. Novobiocin transport via diffusion (extracellular to periplasm) (NOVBCNtex)
   Novobiocin [extracellular space] <=> Novobiocin [periplasm]
   Genes: none (spontaneous)

6. Novobiocin transport via TolC system (NOVBCNtpp)
   H+ [periplasm] + Novobiocin [periplasm] => H+ [cytosol] + Novobiocin [extracellular space]
   Genes: bin1_fa_16 or bin1_fa_17

Boundary reactions, extracellular space, both ways: Ampicillin; L-Homocysteine; M-Xylene; P-methyltoluene; Toluene.

Boundary reactions, extracellular space, leaves the system: 2 4 6 Trinitrotoluene.

Genes: bin1_fa_16, bin1_fa_17